One subsystem of Path2Models BMID000000141631, a genome-scale metabolic model of Rhizobium etli (strain CFN 42 / ATCC 51251): 10 reactions and 23 genes.
The model assigns no subsystems; reactions are grouped by the KEGG pathway of their KEGG reaction, so a group may be only a fragment of its pathway. Arrows are two-way because the pipeline did not curate directions.

1. ATP:3-dehydro-L-gulonate 6-phosphotransferase, EC 2.7.1.53
   H(+) + 3-dehydro-L-gulonate 6-phosphate + ADP <-> ATP + 3-dehydro-L-gulonate  (intracellular)
   Genes: RHE_PB00071
   KEGG R07127

2. 5-Dehydro-4-deoxy-D-glucarate hydro-lyase (decarboxylating), EC 4.2.1.41
   H(+) + 5-dehydro-4-deoxy-D-glucarate(2-) <-> CO(2) + H2O + 2,5-dioxopentanoate  (intracellular)
   Genes: RHE_CH02057 or MetaCyc_GJJ0_2068_MONOMER
   KEGG R02279

3. 2,5-dioxopentanoate:NADP+ 5-oxidoreductase, EC 1.2.1.-, 1.2.1.26, 1.2.1.3
   H2O + NADP(+) + 2,5-dioxopentanoate <-> 2 H(+) + 2-oxoglutarate + NADPH  (intracellular)
   Genes: RHE_CH03161 or RHE_CH03723 or RHE_CH04055 or RHE_PC00026 or RHE_PF00196 or RHE_PF00338 or RHE_PF00359
   KEGG R00264

4. L-Gulono-1,4-lactone lactonohydrolase, EC 3.1.1.17, 3.1.1.25
   H2O + L-gulono-1,4-lactone <-> H(+) + L-gulonate  (intracellular)
   Genes: RHE_CH03704 or RHE_PC00140 or RHE_PF00485 or MetaCyc_GJJ0_861_MONOMER or MetaCyc_GJJ0_4629_MONOMER or MetaCyc_GJJ0_5723_MONOMER or MetaCyc_GJJ0_3721_MONOMER
   KEGG R02933

5. L-ribulose-5-phosphate 4-epimerase, EC 5.1.3.4
   D-xylulose 5-phosphate(2-) <-> L-ribulose 5-phosphate(2-)  (intracellular)
   KEGG R05850

6. UDP-glucose:NAD+ 6-oxidoreductase, EC 1.1.1.22
   H2O + UDP-D-glucose(2-) + 2 NAD(+) <-> 3 H(+) + 2 NADH(2-) + UDP-alpha-D-glucuronate(3-)  (intracellular)
   Genes: RHE_CH03238 or MetaCyc_GJJ0_4761_MONOMER or MetaCyc_GJJ0_3252_MONOMER
   KEGG R00286

7. L-galactose:NAD+ 1-oxidoreductase, EC 1.1.1.122, 1.1.1.316
   H(+) + NADH(2-) + L-galactono-1,4-lactone <-> L-galactopyranose + NAD(+)  (intracellular)
   Genes: RHE_CH00494 or RHE_PF00418
   KEGG R07675

8. D-Glucuronolactone:NAD+ oxidoreductase, EC 1.2.1.3
   3 H(+) + NADH(2-) + D-glucarate <-> D-glucurono-6,3-lactone + 2 H2O + NAD(+)  (intracellular)
   Genes: RHE_CH03161 or RHE_CH03723 or RHE_CH04055 or RHE_PC00026 or RHE_PF00196 or RHE_PF00338 or RHE_PF00359
   KEGG R02957

9. L-ascorbate:oxygen oxidoreductase, EC 1.10.3.3
   2 H2O + 2 L-dehydroascorbate <-> 2 ascorbate + dioxygen  (intracellular)
   Genes: RHE_CH02519
   KEGG R00068

10. glutathione:dehydroascorbate oxidoreductase, EC 1.8.5.1
   ascorbate + glutathione disulfide(2-) <-> L-dehydroascorbate + 2 glutathione  (intracellular)
   Genes: RHE_CH02519
   KEGG R01108

Subsystem: Ascorbate and aldarate metabolism